Folate biosynthesis - Microbacterium sp. Nx66
KEGG pathway minx00790
Organism: Microbacterium sp. Nx66 (Prokaryotes > Bacteria > Actinomycetota > Microbacterium)
Genes are placed on KEGG's reference pathway by orthology. The organism may not use every step.
Only part of this genome's gene assignments is listed here.
Class: Metabolism > Metabolism of cofactors and vitamins

[Tetrahydrofolate biosynthesis, GTP => THF (module M00126, partly present)]
(1) GTP => Formamidopyrimidine nucleoside triphosphate. GTP + H2O <=> Formamidopyrimidine nucleoside triphosphate (R00428, EC 3.5.4.16). Catalysed by GTP cyclohydrolase IA: folE (MICNX66_0631).
(2) Formamidopyrimidine nucleoside triphosphate => 2,5-Diaminopyrimidine nucleoside triphosphate. Formamidopyrimidine nucleoside triphosphate + H2O <=> 2,5-Diaminopyrimidine nucleoside triphosphate + Formate (R05046, EC 3.5.4.16). Catalysed by GTP cyclohydrolase IA: folE.
(3) 2,5-Diaminopyrimidine nucleoside triphosphate <=> 2,5-Diamino-6-(5'-triphosphoryl-3',4'-trihydroxy-2'-oxopentyl)-amino-4-oxopyrimidine (R05048, EC 3.5.4.16). Catalysed by GTP cyclohydrolase IA: folE.
(4) 2,5-Diamino-6-(5'-triphosphoryl-3',4'-trihydroxy-2'-oxopentyl)-amino-4-oxopyrimidine => 7,8-Dihydroneopterin 3'-triphosphate. 7,8-Dihydroneopterin 3'-triphosphate + H2O <=> 2,5-Diamino-6-(5'-triphosphoryl-3',4'-trihydroxy-2'-oxopentyl)-amino-4-oxopyrimidine (R04639, EC 3.5.4.16). Catalysed by GTP cyclohydrolase IA: folE.
(5) 7,8-Dihydroneopterin 3'-triphosphate => Dihydroneopterin phosphate. Reaction R04638.
(6) Dihydroneopterin phosphate => 7,8-Dihydroneopterin. Reaction R04621.
(7) 7,8-Dihydroneopterin => 6-(Hydroxymethyl)-7,8-dihydropterin. 7,8-Dihydroneopterin <=> Glycolaldehyde + 6-(Hydroxymethyl)-7,8-dihydropterin (R03504, EC 4.1.2.25). Catalysed by 7,8-dihydroneopterin aldolase/epimerase/oxygenase: folB (MICNX66_0633).
(8) 6-(Hydroxymethyl)-7,8-dihydropterin => 6-Hydroxymethyl-7,8-dihydropterin diphosphate. ATP + 6-(Hydroxymethyl)-7,8-dihydropterin <=> AMP + 6-Hydroxymethyl-7,8-dihydropterin diphosphate (R03503, EC 2.7.6.3). Catalysed by 2-amino-4-hydroxy-6-hydroxymethyldihydropteridine diphosphokinase: folK (MICNX66_0634).
(9) From the product of step 7: 6-(Hydroxymethyl)-7,8-dihydropterin => Dihydropteroate. 6-(Hydroxymethyl)-7,8-dihydropterin + 4-Aminobenzoate <=> Dihydropteroate + H2O (R03066, EC 2.5.1.15). Catalysed by dihydropteroate synthase: folP (MICNX66_0632).
(10) From the product of step 8: 6-Hydroxymethyl-7,8-dihydropterin diphosphate => Dihydropteroate. 6-Hydroxymethyl-7,8-dihydropterin diphosphate + 4-Aminobenzoate <=> Diphosphate + Dihydropteroate (R03067, EC 2.5.1.15). Catalysed by dihydropteroate synthase: folP.
(11) Dihydropteroate => Dihydrofolate. Reaction R02237.
(12) Dihydrofolate <=> Tetrahydrofolate. Tetrahydrofolate + NAD+ <=> Dihydrofolate + NADH + H+ (R00936, EC 1.5.1.3). Catalysed by dihydrofolate reductase: folA (MICNX66_1455). Alternatively: Tetrahydrofolate + NADP+ <=> Dihydrofolate + NADPH + H+ (R00939, EC 1.5.1.3). Catalysed by dihydrofolate reductase: folA.

[Further reactions]
* GTP => 2,5-Diamino-6-(5-phospho-D-ribosylamino)pyrimidin-4(3H)-one. GTP + 4 H2O <=> Formate + 2,5-Diamino-6-(5-phospho-D-ribosylamino)pyrimidin-4(3H)-one + 2 Orthophosphate (R00425, EC 3.5.4.25). Catalysed by GTP cyclohydrolase II: ribA (MICNX66_3357); 3,4-dihydroxy 2-butanone 4-phosphate synthase / GTP cyclohydrolase II: ribBA (MICNX66_1057).
* 7,8-Dihydroneopterin => 7,8-Dihydroxanthopterin. 7,8-Dihydroneopterin + Oxygen <=> 7,8-Dihydroxanthopterin + Formate + Glycolaldehyde (R11037, EC 1.13.11.81). Catalysed by 7,8-dihydroneopterin aldolase/epimerase/oxygenase: folB.
* 7,8-Dihydroneopterin <=> 7,8-Dihydromonapterin (R11073, EC 5.1.99.8). Catalysed by 7,8-dihydroneopterin aldolase/epimerase/oxygenase: folB.
* Dihydrofolate <=> Folate. Dihydrofolate + NAD+ <=> Folate + NADH + H+ (R02235, EC 1.5.1.3). Catalysed by dihydrofolate reductase: folA.
* Folate => Tetrahydrofolate. Tetrahydrofolate + 2 NAD+ <=> Folate + 2 NADH + 2 H+ (R00937, EC 1.5.1.3). Catalysed by dihydrofolate reductase: folA.
* Folate => Tetrahydrofolate. Tetrahydrofolate + 2 NADP+ <=> Folate + 2 NADPH + 2 H+ (R00940, EC 1.5.1.3). Catalysed by dihydrofolate reductase: folA.
* Dihydrofolate <=> Folate. Dihydrofolate + NADP+ <=> Folate + NADPH + H+ (R02236, EC 1.5.1.3). Catalysed by dihydrofolate reductase: folA.
* 7,8-Dihydrobiopterin => Tetrahydrobiopterin. Tetrahydrobiopterin + NADP+ <=> 7,8-Dihydrobiopterin + NADPH + H+ (R11765, EC 1.5.1.3). Catalysed by dihydrofolate reductase: folA.
* Chorismate => 4-Amino-4-deoxychorismate. Chorismate + L-Glutamine <=> 4-Amino-4-deoxychorismate + L-Glutamate (R01716, EC 2.6.1.85). Catalysed by para-aminobenzoate synthetase component II: trpG (MICNX66_0021).
